Cardiolipin Biosynthesis CL(10:0/14:1(11Z)/16:0/28:0) (PW004336)

Organism: Saccharomyces cerevisiae S288C
Source: YMDB

Reactions of these enzymes among the pathway's metabolites:
1. PA(10:0/14:1(11Z)) + Hydrogen Ion + Cytidine triphosphate => Pyrophosphate + CDP-DG(10:0/14:1(11Z)); enzyme: Phosphatidate cytidylyltransferase (CDS1), Phosphatidate cytidylyltransferase, mitochondrial (TAM41)
2. CDP-DG(10:0/14:1(11Z)) + Glycerol 3-phosphate => PGP(16:0/16:0) + Hydrogen Ion + Cytidine monophosphate; enzyme: CDP-diacylglycerol--glycerol-3-phosphate 3-phosphatidyltransferase (PGS1)
3. PGP(16:0/16:0) + water => phosphate + PG(16:0/16:0); enzyme: Phosphatidylglycerophosphatase GEP4, mitochondrial (GEP4)
4. PG(16:0/16:0) + CDP-DG(16:0/28:0) => Cytidine monophosphate + Hydrogen Ion + CL(10:0/14:1(11Z)/16:0/28:0); enzyme: Cardiolipin synthase (CRD1)
5. CL(10:0/14:1(11Z)/16:0/28:0) => 1-MLCL(0:0/16:0/16:0/16:0); enzyme: Cld1p (N1P9W4)
6. 2-MLCL(16:0/16:0/16:0/0:0) => CL(10:0/14:1(11Z)/16:0/28:0); enzyme: Taz1p (N1NWI7)

Proteins:
Probable 1-acyl-sn-glycerol-3-phosphate acyltransferase (SLC1, YDL052C, P33333); Glycerol-3-phosphate O-acyltransferase 1 (GPT1, YBL011W, P32784); Glycerol-3-phosphate O-acyltransferase 2 (GPT2, YKR067W, P36148); Lysophospholipid acyltransferase (ALE1, YOR175C, Q08548); CDP-diacylglycerol--glycerol-3-phosphate 3-phosphatidyltransferase (PGS1, YCL004W, P25578); Phosphatidate cytidylyltransferase (CDS1, YBR029C, P38221); Cardiolipin synthase (CRD1, YDL142C, Q07560); Lipase 5 (TGL5, YOR081C, Q12043); Lipase 4 (TGL4, YKR089C, P36165); Phosphatidylglycerophosphatase GEP4, mitochondrial (GEP4, YHR100C, P38812); Taz1p (N1NWI7); Cld1p (N1P9W4); Mitochondrial distribution and morphology protein 35 (MDM35, YKL053C-A, O60200); Mitochondrial distribution and morphology protein 10 (MDM10, YAL010C, P18409); Maintenance of mitochondrial morphology protein 1 (MMM1, YLL006W, P41800); Mitochondrial distribution and morphology protein 34 (MDM34, YGL219C, P53083); Phosphatidate cytidylyltransferase, mitochondrial (TAM41, YGR046W, P53230); Protein UPS1, mitochondrial (UPS1, YLR193C, Q05776); Lysophosphatidic acid:oleoyl-CoA acyltransferase 1 (LOA1, YPR139C, Q06508); Mitochondrial distribution and morphology protein 12 (MDM12, YOL009C, Q92328)

Metabolites:
Coenzyme A; Glycerol 3-phosphate; Pyrophosphate; LPA(16:0/0:0); Cytidine triphosphate; Palmityl-CoA; Dihydroxyacetone phosphate; Cytidine monophosphate; NADPH; NADP; hexadec-2-enoyl-CoA; palmitoyl-CoA; hydron; water; phosphate; PA(16:0/16:1(9Z)); CL(10:0/14:1(11Z)/16:0/28:0); 1-MLCL(0:0/16:0/16:0/16:0); 2-MLCL(16:0/16:0/16:0/0:0); CDP-DG(10:0/14:1(11Z)); CDP-DG(16:0/28:0); PA(10:0/14:1(11Z)); PGP(16:0/16:0); PG(16:0/16:0); Glycerone phosphate